G62_gf (liaochen1988/Deep_learning_metabolomics_Sergei): Valine, leucine and isoleucine degradation
Organism: an organism or community that the file does not name
3 reactions and 2 genes.
The model file names no subsystems; reactions are grouped by the subsystem or pathway that their identifiers have in BiGG, VMH, KEGG or MetaCyc, so a group may be only a fragment of its pathway.

- 4-Methyl-2-oxopentanoate + Coenzyme A + Nicotinamide adenine dinucleotide <=> CO2 + Isovaleryl-CoA + Nicotinamide adenine dinucleotide - reduced in the cytosol. 2-oxoisovalerate dehydrogenase (acylating; 4-methyl-2-oxopentaoate) (EC 1.2.1.25), encoded by FOGANPOJ_00710 and FOGANPOJ_01219.
- 3-Methyl-2-oxobutanoate + Coenzyme A + Nicotinamide adenine dinucleotide => CO2 + Isobutyryl-CoA + Nicotinamide adenine dinucleotide - reduced in the cytosol. 2-oxoisovalerate dehydrogenase (acylating; 3-methyl-2-oxobutanoate) (EC 1.2.1.25), encoded by FOGANPOJ_00710 and FOGANPOJ_01219.
- (S)-3-Methyl-2-oxopentanoate + Coenzyme A + Nicotinamide adenine dinucleotide => 2-Methylbutanoyl-CoA + CO2 + Nicotinamide adenine dinucleotide - reduced in the cytosol. 2-oxoisovalerate dehydrogenase (acylating; 3-methyl-2-oxopentanoate) (EC 1.2.1.25), encoded by FOGANPOJ_00710 and FOGANPOJ_01219.

Genes: FOGANPOJ_00710, FOGANPOJ_01219